HepG2_ecModel_batch_MEM (SysBioChalmers/EnzymeConstrained_humanModels): Reactions with no subsystem (part 8 of 13)
Organism: an organism or community that the file does not name
3167 reactions and 1609 genes.

reaction | equation | compartment | EC | gene rule | PMID
HMR_1539No1: (No1) | 4,4-dimethyl-14alpha-formyl-5alpha-cholesta-8-en-3beta-ol [cytosol] + H+ [cytosol] + NADPH [cytosol] + O2 [cytosol] + 0.0440917 prot_Q16850 [extracellular] → 4,4-dimethyl-5alpha-cholesta-8,14-dien-3-beta-ol [cytosol] + formate [cytosol] + H2O [cytosol] + NADP+ [cytosol] | several | - | CYP51A1 | -
arm_HMR_1540: (arm) | 4,4-dimethyl-5alpha-cholesta-8,14-dien-3-beta-ol + H+ + NADPH → pmet_HMR_1540 | cytosol | - | LBR or TM7SF2 | -
arm_HMR_1543: (arm) | 4,4-dimethyl-5alpha-cholesta-8-en-3-beta-ol + H+ + NADPH + O2 → pmet_HMR_1543 | cytosol | - | MSMO1 or FAXDC2 | -
arm_HMR_1544: (arm) | 4alpha-hydroxymethyl-4beta-methyl-5alpha-cholesta-8-en-3beta-ol + H+ + NADPH + O2 → pmet_HMR_1544 | cytosol | - | MSMO1 or FAXDC2 | -
arm_HMR_1545: (arm) | 4alpha-formyl-4beta-methyl-5alpha-cholesta-8-en-3beta-ol + H+ + NADPH + O2 → pmet_HMR_1545 | cytosol | - | MSMO1 or FAXDC2 | -
arm_HMR_1548: (arm) | 4alpha-methyl-cholesta-8-enol + H+ + NADPH + O2 → pmet_HMR_1548 | cytosol | - | MSMO1 or FAXDC2 | -
arm_HMR_1549: (arm) | 4alpha-hydroxymethyl-5alpha-cholesta-8-en-3beta-ol + H+ + NADPH + O2 → pmet_HMR_1549 | cytosol | - | MSMO1 or FAXDC2 | -
arm_HMR_1550: (arm) | 4alpha-formyl-5alpha-cholesta-8-en-3beta-ol + H+ + NADPH + O2 → pmet_HMR_1550 | cytosol | - | MSMO1 or FAXDC2 | -
arm_HMR_1457: (arm) | dimethylallyl-PP + isopentenyl-pPP → pmet_HMR_1457 | cytosol | - | GGPS1 or FDPS | -
arm_HMR_1460: (arm) | geranyl-PP + isopentenyl-pPP → pmet_HMR_1460 | cytosol | - | GGPS1 or FDPS | -
arm_HMR_2029: (arm) | 2 H+ + O2 + testosterone → pmet_HMR_2029 | cytosol | - | CYP2D6 or CYP3A5 or CYP19A1 or CYP1A1 or CYP3A7 or CYP2S1 or CYP4F11 or CYP4F12 | -
arm_HMR_2030: (arm) | 19-hydroxytestosterone + 2 H+ + O2 → pmet_HMR_2030 | cytosol | - | CYP2D6 or CYP3A5 or CYP19A1 or CYP1A1 or CYP3A7 or CYP2S1 or CYP4F11 or CYP4F12 | -
arm_HMR_2031: (arm) | 19-oxo-testosterone + 2 H+ + O2 → pmet_HMR_2031 | cytosol | - | CYP2D6 or CYP3A5 or CYP19A1 or CYP1A1 or CYP3A7 or CYP2S1 or CYP4F11 or CYP4F12 | -
arm_HMR_2032: (arm) | 4-androstene-3,17-dione + 2 H+ + O2 → pmet_HMR_2032 | cytosol | - | CYP2D6 or CYP3A5 or CYP19A1 or CYP1A1 or CYP3A7 or CYP2S1 or CYP4F11 or CYP4F12 | -
arm_HMR_2033: (arm) | 19-hydroxyandrostenedione + 2 H+ + O2 → pmet_HMR_2033 | cytosol | - | CYP2D6 or CYP3A5 or CYP19A1 or CYP1A1 or CYP3A7 or CYP2S1 or CYP4F11 or CYP4F12 | -
arm_HMR_2034: (arm) | 19-oxoandrostenedione + 2 H+ + O2 → pmet_HMR_2034 | cytosol | - | CYP2D6 or CYP3A5 or CYP19A1 or CYP1A1 or CYP3A7 or CYP2S1 or CYP4F11 or CYP4F12 | -
arm_HMR_2036: (arm) | estrone + H+ + NADPH → pmet_HMR_2036 | cytosol | - | HSD17B2 or HSD17B7 or HSD17B12 or HSD17B11 or HSD17B8 | -
arm_HMR_2038: (arm) | estrone 3-sulfate + H2O → pmet_HMR_2038 | cytosol | - | ARSD or STS or ARSE | -
arm_HMR_2042: (arm) | estradiol-17beta + H+ + NADPH + O2 → pmet_HMR_2042 | cytosol | - | CYP2D6 or CYP3A5 or CYP19A1 or CYP1A1 or CYP3A7 or CYP2S1 or CYP4F11 or CYP4F12 | -
arm_HMR_2043: (arm) | estradiol-17beta + H+ + NADPH + O2 → pmet_HMR_2043 | endoplasmic reticulum | - | CYP2D6 or CYP3A5 or CYP19A1 or CYP1A1 or CYP3A7 or CYP2S1 or CYP4F11 or CYP4F12 | -
arm_HMR_2044: (arm) | 2-hydroxy-3-methoxy-17beta-estradiol + SAH → pmet_HMR_2044 | cytosol | - | COMT or LRTOMT | -
arm_HMR_2045: (arm) | 2-hydroxyestradiol-17beta + SAM → pmet_HMR_2045 | cytosol | - | COMT or LRTOMT | -
arm_HMR_2048: (arm) | 4-hydroxy-17beta-estradiol + SAM → pmet_HMR_2048 | cytosol | - | COMT or LRTOMT | -
arm_HMR_2052: (arm) | 4-hydroxyestrone + SAM → pmet_HMR_2052 | cytosol | - | COMT or LRTOMT | -
arm_HMR_2053: (arm) | estrone + H+ + NADPH + O2 → pmet_HMR_2053 | cytosol | - | CYP2D6 or CYP3A5 or CYP19A1 or CYP1A1 or CYP3A7 or CYP2S1 or CYP4F11 or CYP4F12 | -
arm_HMR_2054: (arm) | estrone + H+ + NADPH + O2 → pmet_HMR_2054 | endoplasmic reticulum | - | CYP2D6 or CYP3A5 or CYP19A1 or CYP1A1 or CYP3A7 or CYP2S1 or CYP4F11 or CYP4F12 | -
arm_HMR_2058: (arm) | 2-hydroxyestrone + SAM → pmet_HMR_2058 | cytosol | - | COMT or LRTOMT | -
arm_HMR_2059: (arm) | 2-hydroxyestrone + SAM → pmet_HMR_2059 | endoplasmic reticulum | - | COMT or LRTOMT | -
arm_HMR_2060: (arm) | 2-hydroxy-3-methoxyestrone + SAH → pmet_HMR_2060 | cytosol | - | COMT or LRTOMT | -
arm_HMR_2068: (arm) | 2-hydroxyestrone-1-S-glutathione → pmet_HMR_2068 | cytosol | - | MGST1 or GSTO2 or MGST2 or GSTZ1 or GSTM1 or GSTM3 or MGST3 or GSTO1 or GSTM4 or GSTA4 or GSTT1 or GSTK1 or GSTM2 or GSTA1 or GSTA2 | -
arm_HMR_2069: (arm) | 2-hydroxyestrone-1-S-glutathione → pmet_HMR_2069 | mitochondria | - | MGST1 or GSTO2 or MGST2 or GSTZ1 or GSTM1 or GSTM3 or MGST3 or GSTO1 or GSTM4 or GSTA4 or GSTT1 or GSTK1 or GSTM2 or GSTA1 or GSTA2 | -
arm_HMR_2070: (arm) | 2-hydroxyestrone-1-S-glutathione → pmet_HMR_2070 | endoplasmic reticulum | - | MGST1 or GSTO2 or MGST2 or GSTZ1 or GSTM1 or GSTM3 or MGST3 or GSTO1 or GSTM4 or GSTA4 or GSTT1 or GSTK1 or GSTM2 or GSTA1 or GSTA2 | -
arm_HMR_2071: (arm) | 2-hydroxyestrone-1-S-glutathione → pmet_HMR_2071 | peroxisome | - | MGST1 or GSTO2 or MGST2 or GSTZ1 or GSTM1 or GSTM3 or MGST3 or GSTO1 or GSTM4 or GSTA4 or GSTT1 or GSTK1 or GSTM2 or GSTA1 or GSTA2 | -
arm_HMR_2072: (arm) | 2-hydroxyestrone-4-S-glutathione → pmet_HMR_2072 | cytosol | - | MGST1 or GSTO2 or MGST2 or GSTZ1 or GSTM1 or GSTM3 or MGST3 or GSTO1 or GSTM4 or GSTA4 or GSTT1 or GSTK1 or GSTM2 or GSTA1 or GSTA2 | -
arm_HMR_2073: (arm) | 2-hydroxyestrone-4-S-glutathione → pmet_HMR_2073 | mitochondria | - | MGST1 or GSTO2 or MGST2 or GSTZ1 or GSTM1 or GSTM3 or MGST3 or GSTO1 or GSTM4 or GSTA4 or GSTT1 or GSTK1 or GSTM2 or GSTA1 or GSTA2 | -
arm_HMR_2074: (arm) | 2-hydroxyestrone-4-S-glutathione → pmet_HMR_2074 | endoplasmic reticulum | - | MGST1 or GSTO2 or MGST2 or GSTZ1 or GSTM1 or GSTM3 or MGST3 or GSTO1 or GSTM4 or GSTA4 or GSTT1 or GSTK1 or GSTM2 or GSTA1 or GSTA2 | -
arm_HMR_2075: (arm) | 2-hydroxyestrone-4-S-glutathione → pmet_HMR_2075 | peroxisome | - | MGST1 or GSTO2 or MGST2 or GSTZ1 or GSTM1 or GSTM3 or MGST3 or GSTO1 or GSTM4 or GSTA4 or GSTT1 or GSTK1 or GSTM2 or GSTA1 or GSTA2 | -
arm_HMR_2083: (arm) | 4-hydroxyestrone-2-S-glutathione → pmet_HMR_2083 | cytosol | - | MGST1 or GSTO2 or MGST2 or GSTZ1 or GSTM1 or GSTM3 or MGST3 or GSTO1 or GSTM4 or GSTA4 or GSTT1 or GSTK1 or GSTM2 or GSTA1 or GSTA2 | -
arm_HMR_2084: (arm) | 4-hydroxyestrone-2-S-glutathione → pmet_HMR_2084 | mitochondria | - | MGST1 or GSTO2 or MGST2 or GSTZ1 or GSTM1 or GSTM3 or MGST3 or GSTO1 or GSTM4 or GSTA4 or GSTT1 or GSTK1 or GSTM2 or GSTA1 or GSTA2 | -
arm_HMR_2085: (arm) | 4-hydroxyestrone-2-S-glutathione → pmet_HMR_2085 | endoplasmic reticulum | - | MGST1 or GSTO2 or MGST2 or GSTZ1 or GSTM1 or GSTM3 or MGST3 or GSTO1 or GSTM4 or GSTA4 or GSTT1 or GSTK1 or GSTM2 or GSTA1 or GSTA2 | -
arm_HMR_2086: (arm) | 4-hydroxyestrone-2-S-glutathione → pmet_HMR_2086 | peroxisome | - | MGST1 or GSTO2 or MGST2 or GSTZ1 or GSTM1 or GSTM3 or MGST3 or GSTO1 or GSTM4 or GSTA4 or GSTT1 or GSTK1 or GSTM2 or GSTA1 or GSTA2 | -
arm_HMR_2095: (arm) | 17beta-estradiol-3,4-quinone + GSH → pmet_HMR_2095 | cytosol | - | MGST1 or GSTO2 or MGST2 or GSTZ1 or GSTM1 or GSTM3 or MGST3 or GSTO1 or GSTM4 or GSTA4 or GSTT1 or GSTK1 or GSTM2 or GSTA1 or GSTA2 | -
arm_HMR_2096: (arm) | 17beta-estradiol-3,4-quinone + GSH → pmet_HMR_2096 | mitochondria | - | MGST1 or GSTO2 or MGST2 or GSTZ1 or GSTM1 or GSTM3 or MGST3 or GSTO1 or GSTM4 or GSTA4 or GSTT1 or GSTK1 or GSTM2 or GSTA1 or GSTA2 | -
arm_HMR_2097: (arm) | 17beta-estradiol-3,4-quinone + GSH → pmet_HMR_2097 | endoplasmic reticulum | - | MGST1 or GSTO2 or MGST2 or GSTZ1 or GSTM1 or GSTM3 or MGST3 or GSTO1 or GSTM4 or GSTA4 or GSTT1 or GSTK1 or GSTM2 or GSTA1 or GSTA2 | -
arm_HMR_2098: (arm) | 17beta-estradiol-3,4-quinone + GSH → pmet_HMR_2098 | peroxisome | - | MGST1 or GSTO2 or MGST2 or GSTZ1 or GSTM1 or GSTM3 or MGST3 or GSTO1 or GSTM4 or GSTA4 or GSTT1 or GSTK1 or GSTM2 or GSTA1 or GSTA2 | -
arm_HMR_2106: (arm) | 17beta-estradiol-2,3-quinone + GSH → pmet_HMR_2106 | cytosol | - | MGST1 or GSTO2 or MGST2 or GSTZ1 or GSTM1 or GSTM3 or MGST3 or GSTO1 or GSTM4 or GSTA4 or GSTT1 or GSTK1 or GSTM2 or GSTA1 or GSTA2 | -
arm_HMR_2107: (arm) | 17beta-estradiol-2,3-quinone + GSH → pmet_HMR_2107 | mitochondria | - | MGST1 or GSTO2 or MGST2 or GSTZ1 or GSTM1 or GSTM3 or MGST3 or GSTO1 or GSTM4 or GSTA4 or GSTT1 or GSTK1 or GSTM2 or GSTA1 or GSTA2 | -
arm_HMR_2108: (arm) | 17beta-estradiol-2,3-quinone + GSH → pmet_HMR_2108 | endoplasmic reticulum | - | MGST1 or GSTO2 or MGST2 or GSTZ1 or GSTM1 or GSTM3 or MGST3 or GSTO1 or GSTM4 or GSTA4 or GSTT1 or GSTK1 or GSTM2 or GSTA1 or GSTA2 | -
arm_HMR_2109: (arm) | 17beta-estradiol-2,3-quinone + GSH → pmet_HMR_2109 | peroxisome | - | MGST1 or GSTO2 or MGST2 or GSTZ1 or GSTM1 or GSTM3 or MGST3 or GSTO1 or GSTM4 or GSTA4 or GSTT1 or GSTK1 or GSTM2 or GSTA1 or GSTA2 | -
arm_HMR_2110: (arm) | 17beta-estradiol-2,3-quinone + GSH → pmet_HMR_2110 | cytosol | - | MGST1 or GSTO2 or MGST2 or GSTZ1 or GSTM1 or GSTM3 or MGST3 or GSTO1 or GSTM4 or GSTA4 or GSTT1 or GSTK1 or GSTM2 or GSTA1 or GSTA2 | -
arm_HMR_2111: (arm) | 17beta-estradiol-2,3-quinone + GSH → pmet_HMR_2111 | mitochondria | - | MGST1 or GSTO2 or MGST2 or GSTZ1 or GSTM1 or GSTM3 or MGST3 or GSTO1 or GSTM4 or GSTA4 or GSTT1 or GSTK1 or GSTM2 or GSTA1 or GSTA2 | -
arm_HMR_2112: (arm) | 17beta-estradiol-2,3-quinone + GSH → pmet_HMR_2112 | endoplasmic reticulum | - | MGST1 or GSTO2 or MGST2 or GSTZ1 or GSTM1 or GSTM3 or MGST3 or GSTO1 or GSTM4 or GSTA4 or GSTT1 or GSTK1 or GSTM2 or GSTA1 or GSTA2 | -
arm_HMR_2113: (arm) | 17beta-estradiol-2,3-quinone + GSH → pmet_HMR_2113 | peroxisome | - | MGST1 or GSTO2 or MGST2 or GSTZ1 or GSTM1 or GSTM3 or MGST3 or GSTO1 or GSTM4 or GSTA4 or GSTT1 or GSTK1 or GSTM2 or GSTA1 or GSTA2 | -
arm_HMR_3540: (arm) | cholesterol-ester-myrist + H2O → pmet_HMR_3540 | lysosome | - | LIPA or CEL | -
arm_HMR_3545: (arm) | cholesterol-ester-palm + H2O → pmet_HMR_3545 | lysosome | - | LIPA or CEL | -
arm_HMR_3546: (arm) | cholesterol-ester-7-hexa + H2O → pmet_HMR_3546 | lysosome | - | LIPA or CEL | -
arm_HMR_3551: (arm) | cholesterol-ester-stea + H2O → pmet_HMR_3551 | lysosome | - | LIPA or CEL | -
arm_HMR_3552: (arm) | cholesterol-ester-ol + H2O → pmet_HMR_3552 | lysosome | - | LIPA or CEL | -
arm_HMR_3574: (arm) | cholesterol-ester-linolen + H2O → pmet_HMR_3574 | lysosome | - | LIPA or CEL | -
arm_HMR_3577: (arm) | cholesterol-ester-5,8,11,14,17-eico + H2O → pmet_HMR_3577 | lysosome | - | LIPA or CEL | -
arm_HMR_3581: (arm) | cholesterol-ester-4,7,10,13,16,19-doco + H2O → pmet_HMR_3581 | lysosome | - | LIPA or CEL | -
arm_HMR_3586: (arm) | cholesterol-ester-lin + H2O → pmet_HMR_3586 | lysosome | - | LIPA or CEL | -
arm_HMR_3588: (arm) | cholesterol-ester-dihomo-gamma + H2O → pmet_HMR_3588 | lysosome | - | LIPA or CEL | -
arm_HMR_3589: (arm) | cholesterol-ester-arach + H2O → pmet_HMR_3589 | lysosome | - | LIPA or CEL | -
arm_HMR_3625: (arm) | cholesterol + lauroyl-CoA → pmet_HMR_3625 | endoplasmic reticulum | - | SOAT1 or SOAT2 | -
arm_HMR_3626: (arm) | cholesterol + tridecanoyl-CoA → pmet_HMR_3626 | endoplasmic reticulum | - | SOAT1 or SOAT2 | -
arm_HMR_3627: (arm) | cholesterol + myristoyl-CoA → pmet_HMR_3627 | endoplasmic reticulum | - | SOAT1 or SOAT2 | -
arm_HMR_3628: (arm) | (9E)-tetradecenoyl-CoA + cholesterol → pmet_HMR_3628 | endoplasmic reticulum | - | SOAT1 or SOAT2 | -
arm_HMR_3629: (arm) | (7Z)-tetradecenoyl-CoA + cholesterol → pmet_HMR_3629 | endoplasmic reticulum | - | SOAT1 or SOAT2 | -
arm_HMR_3630: (arm) | 5-tetradecenoyl-CoA + cholesterol → pmet_HMR_3630 | endoplasmic reticulum | - | SOAT1 or SOAT2 | -
arm_HMR_3631: (arm) | cholesterol + pentadecanoyl-CoA → pmet_HMR_3631 | endoplasmic reticulum | - | SOAT1 or SOAT2 | -
arm_HMR_3632: (arm) | cholesterol + palmitoyl-CoA → pmet_HMR_3632 | endoplasmic reticulum | - | SOAT1 or SOAT2 | -
arm_HMR_3633: (arm) | 7-hexadecenoyl-CoA + cholesterol → pmet_HMR_3633 | endoplasmic reticulum | - | SOAT1 or SOAT2 | -
arm_HMR_3634: (arm) | cholesterol + palmitoleoyl-CoA → pmet_HMR_3634 | endoplasmic reticulum | - | SOAT1 or SOAT2 | -
arm_HMR_3635: (arm) | cholesterol + heptadecanoyl-CoA → pmet_HMR_3635 | endoplasmic reticulum | - | SOAT1 or SOAT2 | -
arm_HMR_3636: (arm) | (10Z)-heptadecenoyl-CoA + cholesterol → pmet_HMR_3636 | endoplasmic reticulum | - | SOAT1 or SOAT2 | -
arm_HMR_3637: (arm) | 9-heptadecenoyl-CoA + cholesterol → pmet_HMR_3637 | endoplasmic reticulum | - | SOAT1 or SOAT2 | -
arm_HMR_3638: (arm) | cholesterol + stearoyl-CoA → pmet_HMR_3638 | endoplasmic reticulum | - | SOAT1 or SOAT2 | -
arm_HMR_3639: (arm) | (13Z)-octadecenoyl-CoA + cholesterol → pmet_HMR_3639 | endoplasmic reticulum | - | SOAT1 or SOAT2 | -
arm_HMR_3640: (arm) | cholesterol + cis-vaccenoyl-CoA → pmet_HMR_3640 | endoplasmic reticulum | - | SOAT1 or SOAT2 | -
arm_HMR_3641: (arm) | cholesterol + oleoyl-CoA → pmet_HMR_3641 | endoplasmic reticulum | - | SOAT1 or SOAT2 | -
arm_HMR_3642: (arm) | (9E)-octadecenoyl-CoA + cholesterol → pmet_HMR_3642 | endoplasmic reticulum | - | SOAT1 or SOAT2 | -
arm_HMR_3643: (arm) | (7Z)-octadecenoyl-CoA + cholesterol → pmet_HMR_3643 | endoplasmic reticulum | - | SOAT1 or SOAT2 | -
arm_HMR_3644: (arm) | (6Z,9Z)-octadecadienoyl-CoA + cholesterol → pmet_HMR_3644 | endoplasmic reticulum | - | SOAT1 or SOAT2 | -
arm_HMR_3645: (arm) | cholesterol + nonadecanoyl-CoA → pmet_HMR_3645 | endoplasmic reticulum | - | SOAT1 or SOAT2 | -
arm_HMR_3646: (arm) | cholesterol + eicosanoyl-CoA → pmet_HMR_3646 | endoplasmic reticulum | - | SOAT1 or SOAT2 | -
arm_HMR_3647: (arm) | (13Z)-eicosenoyl-CoA + cholesterol → pmet_HMR_3647 | endoplasmic reticulum | - | SOAT1 or SOAT2 | -
arm_HMR_3648: (arm) | (11Z)-eicosenoyl-CoA + cholesterol → pmet_HMR_3648 | endoplasmic reticulum | - | SOAT1 or SOAT2 | -
arm_HMR_3649: (arm) | 9-eicosenoyl-CoA + cholesterol → pmet_HMR_3649 | endoplasmic reticulum | - | SOAT1 or SOAT2 | -
arm_HMR_3650: (arm) | (8Z,11Z)-eicosadienoyl-CoA + cholesterol → pmet_HMR_3650 | endoplasmic reticulum | - | SOAT1 or SOAT2 | -
arm_HMR_3651: (arm) | (5Z,8Z,11Z)-eicosatrienoyl-CoA + cholesterol → pmet_HMR_3651 | endoplasmic reticulum | - | SOAT1 or SOAT2 | -
arm_HMR_3652: (arm) | cholesterol + heneicosanoyl-CoA → pmet_HMR_3652 | endoplasmic reticulum | - | SOAT1 or SOAT2 | -
arm_HMR_3653: (arm) | cholesterol + docosanoyl-CoA → pmet_HMR_3653 | endoplasmic reticulum | - | SOAT1 or SOAT2 | -
arm_HMR_3654: (arm) | (13Z)-docosenoyl-CoA + cholesterol → pmet_HMR_3654 | endoplasmic reticulum | - | SOAT1 or SOAT2 | -
arm_HMR_3655: (arm) | (11Z)-docosenoyl-CoA + cholesterol → pmet_HMR_3655 | endoplasmic reticulum | - | SOAT1 or SOAT2 | -
arm_HMR_3656: (arm) | cholesterol + tricosanoyl-CoA → pmet_HMR_3656 | endoplasmic reticulum | - | SOAT1 or SOAT2 | -
arm_HMR_3657: (arm) | cholesterol + tetracosanoyl-CoA → pmet_HMR_3657 | endoplasmic reticulum | - | SOAT1 or SOAT2 | -
arm_HMR_3658: (arm) | (15Z)-tetracosenoyl-CoA + cholesterol → pmet_HMR_3658 | endoplasmic reticulum | - | SOAT1 or SOAT2 | -
arm_HMR_3659: (arm) | cholesterol + hexacosanoyl-CoA → pmet_HMR_3659 | endoplasmic reticulum | - | SOAT1 or SOAT2 | -
arm_HMR_3660: (arm) | cholesterol + hexacosenoyl-CoA → pmet_HMR_3660 | endoplasmic reticulum | - | SOAT1 or SOAT2 | -
arm_HMR_3661: (arm) | cholesterol + linolenoyl-CoA → pmet_HMR_3661 | endoplasmic reticulum | - | SOAT1 or SOAT2 | -
arm_HMR_3662: (arm) | (6Z,9Z,12Z,15Z)-octadecatetraenoyl-CoA + cholesterol → pmet_HMR_3662 | endoplasmic reticulum | - | SOAT1 or SOAT2 | -
arm_HMR_3663: (arm) | (8Z,11Z,14Z,17Z)-eicosatetraenoyl-CoA + cholesterol → pmet_HMR_3663 | endoplasmic reticulum | - | SOAT1 or SOAT2 | -
arm_HMR_3664: (arm) | (5Z,8Z,11Z,14Z,17Z)-eicosapentaenoyl-CoA + cholesterol → pmet_HMR_3664 | endoplasmic reticulum | - | SOAT1 or SOAT2 | -
arm_HMR_3665: (arm) | (7Z,10Z,13Z,16Z,19Z)-docosapentaenoyl-CoA + cholesterol → pmet_HMR_3665 | endoplasmic reticulum | - | SOAT1 or SOAT2 | -
arm_HMR_3666: (arm) | (9Z,12Z,15Z,18Z,21Z)-tetracosapentaenoyl-CoA + cholesterol → pmet_HMR_3666 | endoplasmic reticulum | - | SOAT1 or SOAT2 | -
arm_HMR_3667: (arm) | (6Z,9Z,12Z,15Z,18Z,21Z)-tetracosahexaenoyl-CoA + cholesterol → pmet_HMR_3667 | endoplasmic reticulum | - | SOAT1 or SOAT2 | -
arm_HMR_3668: (arm) | (4Z,7Z,10Z,13Z,16Z,19Z)-docosahexaenoyl-CoA + cholesterol → pmet_HMR_3668 | endoplasmic reticulum | - | SOAT1 or SOAT2 | -
arm_HMR_3669: (arm) | (11Z,14Z,17Z)-eicosatrienoyl-CoA + cholesterol → pmet_HMR_3669 | endoplasmic reticulum | - | SOAT1 or SOAT2 | -
arm_HMR_3670: (arm) | 13,16,19-docosatrienoyl-CoA + cholesterol → pmet_HMR_3670 | endoplasmic reticulum | - | SOAT1 or SOAT2 | -
arm_HMR_3671: (arm) | 10,13,16,19-docosatetraenoyl-CoA + cholesterol → pmet_HMR_3671 | endoplasmic reticulum | - | SOAT1 or SOAT2 | -
arm_HMR_3672: (arm) | 12,15,18,21-tetracosatetraenoyl-CoA + cholesterol → pmet_HMR_3672 | endoplasmic reticulum | - | SOAT1 or SOAT2 | -
arm_HMR_3673: (arm) | cholesterol + linoleoyl-CoA → pmet_HMR_3673 | endoplasmic reticulum | - | SOAT1 or SOAT2 | -
arm_HMR_3674: (arm) | cholesterol + gamma-linolenoyl-CoA → pmet_HMR_3674 | endoplasmic reticulum | - | SOAT1 or SOAT2 | -
arm_HMR_3675: (arm) | cholesterol + dihomo-gamma-linolenoyl-CoA → pmet_HMR_3675 | endoplasmic reticulum | - | SOAT1 or SOAT2 | -
arm_HMR_3676: (arm) | arachidonyl-CoA + cholesterol → pmet_HMR_3676 | endoplasmic reticulum | - | SOAT1 or SOAT2 | -
arm_HMR_3677: (arm) | (7Z,10Z,13Z,16Z)-docosatetraenoyl-CoA + cholesterol → pmet_HMR_3677 | endoplasmic reticulum | - | SOAT1 or SOAT2 | -
arm_HMR_3678: (arm) | (9Z,12Z,15Z,18Z)-tetracosatetraenoyl-CoA + cholesterol → pmet_HMR_3678 | endoplasmic reticulum | - | SOAT1 or SOAT2 | -
arm_HMR_3679: (arm) | (6Z,9Z,12Z,15Z,18Z)-tetracosapentaenoyl-CoA + cholesterol → pmet_HMR_3679 | endoplasmic reticulum | - | SOAT1 or SOAT2 | -
arm_HMR_3680: (arm) | (4Z,7Z,10Z,13Z,16Z)-docosapentaenoyl-CoA + cholesterol → pmet_HMR_3680 | endoplasmic reticulum | - | SOAT1 or SOAT2 | -
arm_HMR_3681: (arm) | (11Z,14Z)-eicosadienoyl-CoA + cholesterol → pmet_HMR_3681 | endoplasmic reticulum | - | SOAT1 or SOAT2 | -
arm_HMR_3682: (arm) | (13Z,16Z)-docosadienoyl-CoA + cholesterol → pmet_HMR_3682 | endoplasmic reticulum | - | SOAT1 or SOAT2 | -
arm_HMR_3683: (arm) | 10,13,16-docosatrienoyl-CoA + cholesterol → pmet_HMR_3683 | endoplasmic reticulum | - | SOAT1 or SOAT2 | -
arm_HMR_3684: (arm) | cholesterol-ester-laur + H2O → pmet_HMR_3684 | endoplasmic reticulum | - | LIPA or CEL | -
arm_HMR_3685: (arm) | cholesterol-ester-tridec + H2O → pmet_HMR_3685 | endoplasmic reticulum | - | LIPA or CEL | -
arm_HMR_3686: (arm) | cholesterol-ester-myrist + H2O → pmet_HMR_3686 | endoplasmic reticulum | - | LIPA or CEL | -
arm_HMR_3687: (arm) | cholesterol-ester-9-tetrade + H2O → pmet_HMR_3687 | endoplasmic reticulum | - | LIPA or CEL | -
arm_HMR_3688: (arm) | cholesterol-ester-7-tetrade + H2O → pmet_HMR_3688 | endoplasmic reticulum | - | LIPA or CEL | -
arm_HMR_3689: (arm) | cholesterol-ester-5-tetra + H2O → pmet_HMR_3689 | endoplasmic reticulum | - | LIPA or CEL | -
arm_HMR_3690: (arm) | cholesterol-ester-penta + H2O → pmet_HMR_3690 | endoplasmic reticulum | - | LIPA or CEL | -
arm_HMR_3691: (arm) | cholesterol-ester-palm + H2O → pmet_HMR_3691 | endoplasmic reticulum | - | LIPA or CEL | -
arm_HMR_3692: (arm) | cholesterol-ester-7-hexa + H2O → pmet_HMR_3692 | endoplasmic reticulum | - | LIPA or CEL | -
arm_HMR_3693: (arm) | cholesterol-ester-palmn + H2O → pmet_HMR_3693 | endoplasmic reticulum | - | LIPA or CEL | -
arm_HMR_3694: (arm) | cholesterol-ester-hepta + H2O → pmet_HMR_3694 | endoplasmic reticulum | - | LIPA or CEL | -
arm_HMR_3695: (arm) | cholesterol-ester-10-hepta + H2O → pmet_HMR_3695 | endoplasmic reticulum | - | LIPA or CEL | -
arm_HMR_3696: (arm) | cholesterol-ester-9-heptade + H2O → pmet_HMR_3696 | endoplasmic reticulum | - | LIPA or CEL | -
arm_HMR_3697: (arm) | cholesterol-ester-stea + H2O → pmet_HMR_3697 | endoplasmic reticulum | - | LIPA or CEL | -
arm_HMR_3698: (arm) | cholesterol-ester-13-octade + H2O → pmet_HMR_3698 | endoplasmic reticulum | - | LIPA or CEL | -
arm_HMR_3699: (arm) | cholesterol-ester-cis-vac + H2O → pmet_HMR_3699 | endoplasmic reticulum | - | LIPA or CEL | -
arm_HMR_3700: (arm) | cholesterol-ester-ol + H2O → pmet_HMR_3700 | endoplasmic reticulum | - | LIPA or CEL | -
arm_HMR_3701: (arm) | cholesterol-ester-9-octa + H2O → pmet_HMR_3701 | endoplasmic reticulum | - | LIPA or CEL | -
arm_HMR_3703: (arm) | cholesterol-ester-6,9-octa + H2O → pmet_HMR_3703 | endoplasmic reticulum | - | LIPA or CEL | -
arm_HMR_3704: (arm) | cholesterol-ester-nanode + H2O → pmet_HMR_3704 | endoplasmic reticulum | - | LIPA or CEL | -
arm_HMR_3705: (arm) | cholesterol-ester-eico + H2O → pmet_HMR_3705 | endoplasmic reticulum | - | LIPA or CEL | -
arm_HMR_3706: (arm) | cholesterol-ester-13-eicose + H2O → pmet_HMR_3706 | endoplasmic reticulum | - | LIPA or CEL | -
arm_HMR_3707: (arm) | cholesterol-ester-11-eico + H2O → pmet_HMR_3707 | endoplasmic reticulum | - | LIPA or CEL | -
arm_HMR_3708: (arm) | cholesterol-ester-9-eicose + H2O → pmet_HMR_3708 | endoplasmic reticulum | - | LIPA or CEL | -
arm_HMR_3709: (arm) | cholesterol-ester-8,11-eico + H2O → pmet_HMR_3709 | endoplasmic reticulum | - | LIPA or CEL | -
arm_HMR_3710: (arm) | cholesterol-ester-5,8,11-eico + H2O → pmet_HMR_3710 | endoplasmic reticulum | - | LIPA or CEL | -
arm_HMR_3711: (arm) | cholesterol-ester-heneico + H2O → pmet_HMR_3711 | endoplasmic reticulum | - | LIPA or CEL | -
arm_HMR_3712: (arm) | cholesterol-ester-docosa + H2O → pmet_HMR_3712 | endoplasmic reticulum | - | LIPA or CEL | -
arm_HMR_3713: (arm) | cholesterol-ester-13-docose + H2O → pmet_HMR_3713 | endoplasmic reticulum | - | LIPA or CEL | -
arm_HMR_3714: (arm) | cholesterol-ester-11-docose + H2O → pmet_HMR_3714 | endoplasmic reticulum | - | LIPA or CEL | -
arm_HMR_3715: (arm) | cholesterol-ester-trico + H2O → pmet_HMR_3715 | endoplasmic reticulum | - | LIPA or CEL | -
arm_HMR_3716: (arm) | cholesterol-ester-tetraco + H2O → pmet_HMR_3716 | endoplasmic reticulum | - | LIPA or CEL | -
arm_HMR_3717: (arm) | cholesterol-ester-15-tetra + H2O → pmet_HMR_3717 | endoplasmic reticulum | - | LIPA or CEL | -
arm_HMR_3718: (arm) | cholesterol-ester-hexacosa + H2O → pmet_HMR_3718 | endoplasmic reticulum | - | LIPA or CEL | -
arm_HMR_3719: (arm) | cholesterol-ester-hexecose + H2O → pmet_HMR_3719 | endoplasmic reticulum | - | LIPA or CEL | -
arm_HMR_3720: (arm) | cholesterol-ester-linolen + H2O → pmet_HMR_3720 | endoplasmic reticulum | - | LIPA or CEL | -
arm_HMR_3721: (arm) | cholesterol-ester-6,9,12,15-octa + H2O → pmet_HMR_3721 | endoplasmic reticulum | - | LIPA or CEL | -
arm_HMR_3722: (arm) | cholesterol-ester-8,11,14,17-eico + H2O → pmet_HMR_3722 | endoplasmic reticulum | - | LIPA or CEL | -
arm_HMR_3723: (arm) | cholesterol-ester-5,8,11,14,17-eico + H2O → pmet_HMR_3723 | endoplasmic reticulum | - | LIPA or CEL | -
arm_HMR_3724: (arm) | cholesterol-ester-7,10,13,16,19-docosa + H2O → pmet_HMR_3724 | endoplasmic reticulum | - | LIPA or CEL | -
arm_HMR_3725: (arm) | cholesterol-ester-9,12,15,18,21-tetra + H2O → pmet_HMR_3725 | endoplasmic reticulum | - | LIPA or CEL | -
arm_HMR_3726: (arm) | cholesterol-ester-6,9,12,15,18,21-tetra + H2O → pmet_HMR_3726 | endoplasmic reticulum | - | LIPA or CEL | -
arm_HMR_3727: (arm) | cholesterol-ester-4,7,10,13,16,19-doco + H2O → pmet_HMR_3727 | endoplasmic reticulum | - | LIPA or CEL | -
arm_HMR_3728: (arm) | cholesterol-ester-11,14,17-eico + H2O → pmet_HMR_3728 | endoplasmic reticulum | - | LIPA or CEL | -
arm_HMR_3729: (arm) | cholesterol-ester-13,16,19-doco + H2O → pmet_HMR_3729 | endoplasmic reticulum | - | LIPA or CEL | -
arm_HMR_3732: (arm) | cholesterol-ester-lin + H2O → pmet_HMR_3732 | endoplasmic reticulum | - | LIPA or CEL | -
arm_HMR_3733: (arm) | cholesterol-ester-gamma-lin + H2O → pmet_HMR_3733 | endoplasmic reticulum | - | LIPA or CEL | -
arm_HMR_3734: (arm) | cholesterol-ester-dihomo-gamma + H2O → pmet_HMR_3734 | endoplasmic reticulum | - | LIPA or CEL | -
arm_HMR_3735: (arm) | cholesterol-ester-arach + H2O → pmet_HMR_3735 | endoplasmic reticulum | - | LIPA or CEL | -
arm_HMR_3736: (arm) | cholesterol-ester-7,10,13,16-docosa + H2O → pmet_HMR_3736 | endoplasmic reticulum | - | LIPA or CEL | -
arm_HMR_3737: (arm) | cholesterol-ester-9,12,15,18-tetraco + H2O → pmet_HMR_3737 | endoplasmic reticulum | - | LIPA or CEL | -
arm_HMR_3738: (arm) | cholesterol-ester-6,9,12,15,18-tetraco + H2O → pmet_HMR_3738 | endoplasmic reticulum | - | LIPA or CEL | -
arm_HMR_3739: (arm) | cholesterol-ester-4,7,10,13,16-docosa + H2O → pmet_HMR_3739 | endoplasmic reticulum | - | LIPA or CEL | -
arm_HMR_3740: (arm) | cholesterol-ester-11,14-eicosa + H2O → pmet_HMR_3740 | endoplasmic reticulum | - | LIPA or CEL | -
arm_HMR_3741: (arm) | cholesterol-ester-13,16-docosa + H2O → pmet_HMR_3741 | endoplasmic reticulum | - | LIPA or CEL | -
arm_HMR_0716: (arm) | H2O + phytoceramide pool → pmet_HMR_0716 | cytosol | - | ACER3 or ASAH1 or ACER2 or ASAH2 | -
arm_HMR_0735: (arm) | ceramide pool + PC-LD pool → pmet_HMR_0735 | Golgi apparatus | - | SGMS2 or SGMS1 | -
arm_HMR_0744: (arm) | ATP + sphinganine → pmet_HMR_0744 | cytosol | - | SPHK2 or DBP or SPHK1 | -
arm_HMR_0746: (arm) | H2O + sphinganine-1-phosphate → pmet_HMR_0746 | cytosol | - | PPAP2A [PLPP1] or LPIN2 or LPIN3 or LPIN1 or PPAP2B [PLPP3] | -
arm_HMR_0750: (arm) | acyl-CoA-LD-SM pool + sphinganine → pmet_HMR_0750 | cytosol | - | CERS4 or CERS5 or CERS2 or CERS6 or CERS1 | -
arm_HMR_0753: (arm) | dihydroceramide pool + H2O → pmet_HMR_0753 | cytosol | - | ACER3 or ASAH1 or ACER2 or ASAH2 | -
arm_HMR_0758: (arm) | ceramide pool + CoA → pmet_HMR_0758 | cytosol | - | CERS4 or CERS5 or CERS2 or CERS6 or CERS1 | -
arm_HMR_0762: (arm) | glucosylceramide pool + H2O → pmet_HMR_0762 | cytosol | - | GBA2 or GBA | -
arm_HMR_0765: (arm) | glucosylceramide pool + UDP-galactose → pmet_HMR_0765 | endoplasmic reticulum | - | GLT8D1 or B4GALT7 or PIGV or PIGB or POMGNT1 or B4GALT1 or UGGT2 or B4GALT2 or B4GALT6 or PIGZ or B4GALT4 or STT3A or UGGT1 or B4GALNT3 or PIGM or OGT or B4GALT5 or B4GALT3 or B3GALNT2 or POGLUT1 or STT3B or B3GNT2 or FUT10 or B3GNTL1 or B3GNT8 or B3GNT3 or B4GALNT4 or B3GALTL [B3GLCT] or FUT11 or B3GNT9 | -
arm_HMR_0767: (arm) | ceramide-1P pool + H2O → pmet_HMR_0767 | cytosol | - | PPAP2A [PLPP1] or LPIN2 or LPPR2 [PLPPR2] or LPIN3 or LPIN1 or PPAPDC1B [PLPP5] or PPAP2B [PLPP3] | -
arm_HMR_0773: (arm) | ATP + sphingosine → pmet_HMR_0773 | cytosol | - | SPHK2 or DBP or SPHK1 | -
arm_HMR_0775: (arm) | H2O + sphingosine-1-phosphate → pmet_HMR_0775 | cytosol | - | PPAP2A [PLPP1] or LPIN2 or LPIN3 or LPIN1 or PPAP2B [PLPP3] | -
HMR_0783No1: (No1) | H2O + sphingosine-1-phosphate + 7.84683e-07 prot_O14494 → Pi + sphingosine | extracellular | - | PPAP2A [PLPP1] | -
arm_HMR_8155: (arm) | CMP-N-acetylneuraminate + galactosylgloboside → pmet_HMR_8155 | Golgi apparatus | - | ST3GAL1 or ST3GAL4 or ST3GAL2 | -
arm_HMR_8167: (arm) | CMP-N-acetylneuraminate + GA1 → pmet_HMR_8167 | Golgi apparatus | - | ST3GAL1 or ST3GAL4 or ST3GAL2 | -
arm_HMR_8168: (arm) | CMP-N-acetylneuraminate + GM1b → pmet_HMR_8168 | Golgi apparatus | - | ST6GALNAC4 or ST6GALNAC6 | -
arm_HMR_8188: (arm) | CMP-N-acetylneuraminate + GM1 → pmet_HMR_8188 | Golgi apparatus | - | ST3GAL1 or ST3GAL4 or ST3GAL2 | -
arm_HMR_8189: (arm) | CMP-N-acetylneuraminate + GD1b → pmet_HMR_8189 | Golgi apparatus | - | ST3GAL1 or ST3GAL4 or ST3GAL2 | -
arm_HMR_8246: (arm) | H2O + sphingosylphosphorylcholine → pmet_HMR_8246 | cytosol | - | SMPD2 or SMPD4 or SMPD1 | -
arm_HMR_0453: (arm) | glyceraldehyde + H+ + NADPH → pmet_HMR_0453 | cytosol | - | AKR1B1 or AKR1A1 or ADH6 or ADH5 or AKR1B10 or ADH4 | -
arm_HMR_0456: (arm) | glyceraldehyde + H2O + NAD+ → pmet_HMR_0456 | cytosol | - | ALDH3A2 or ALDH2 or ALDH1B1 or ALDH9A1 or ALDH7A1 | -
arm_HMR_0458: (arm) | glycerol + NADP+ → pmet_HMR_0458 | mitochondria | - | AKR1B1 or AKR1A1 or ADH6 or ADH5 or AKR1B10 or ADH4 | -
arm_HMR_0459: (arm) | glyceraldehyde + H2O + NAD+ → pmet_HMR_0459 | mitochondria | - | ALDH3A2 or ALDH2 or ALDH1B1 or ALDH9A1 or ALDH7A1 | -
arm_HMR_0486: (arm) | lauroyl-CoA + sn-glycerol-3-phosphate → pmet_HMR_0486 | cytosol | - | GPAM or AGPAT9 [GPAT3] or AGPAT6 [GPAT4] | -
arm_HMR_0487: (arm) | sn-glycerol-3-phosphate + tridecanoyl-CoA → pmet_HMR_0487 | cytosol | - | GPAM or AGPAT9 [GPAT3] or AGPAT6 [GPAT4] | -
arm_HMR_0488: (arm) | myristoyl-CoA + sn-glycerol-3-phosphate → pmet_HMR_0488 | cytosol | - | GPAM or AGPAT9 [GPAT3] or AGPAT6 [GPAT4] | -
arm_HMR_0489: (arm) | (9E)-tetradecenoyl-CoA + sn-glycerol-3-phosphate → pmet_HMR_0489 | cytosol | - | GPAM or AGPAT9 [GPAT3] or AGPAT6 [GPAT4] | -
arm_HMR_0490: (arm) | (7Z)-tetradecenoyl-CoA + sn-glycerol-3-phosphate → pmet_HMR_0490 | cytosol | - | GPAM or AGPAT9 [GPAT3] or AGPAT6 [GPAT4] | -
arm_HMR_0491: (arm) | 5-tetradecenoyl-CoA + sn-glycerol-3-phosphate → pmet_HMR_0491 | cytosol | - | GPAM or AGPAT9 [GPAT3] or AGPAT6 [GPAT4] | -
arm_HMR_0492: (arm) | pentadecanoyl-CoA + sn-glycerol-3-phosphate → pmet_HMR_0492 | cytosol | - | GPAM or AGPAT9 [GPAT3] or AGPAT6 [GPAT4] | -
arm_HMR_0493: (arm) | palmitoyl-CoA + sn-glycerol-3-phosphate → pmet_HMR_0493 | cytosol | - | GPAM or AGPAT9 [GPAT3] or AGPAT6 [GPAT4] | -
arm_HMR_0494: (arm) | palmitoleoyl-CoA + sn-glycerol-3-phosphate → pmet_HMR_0494 | cytosol | - | GPAM or AGPAT9 [GPAT3] or AGPAT6 [GPAT4] | -
arm_HMR_0495: (arm) | 7-hexadecenoyl-CoA + sn-glycerol-3-phosphate → pmet_HMR_0495 | cytosol | - | GPAM or AGPAT9 [GPAT3] or AGPAT6 [GPAT4] | -
arm_HMR_0496: (arm) | heptadecanoyl-CoA + sn-glycerol-3-phosphate → pmet_HMR_0496 | cytosol | - | GPAM or AGPAT9 [GPAT3] or AGPAT6 [GPAT4] | -
arm_HMR_0497: (arm) | (10Z)-heptadecenoyl-CoA + sn-glycerol-3-phosphate → pmet_HMR_0497 | cytosol | - | GPAM or AGPAT9 [GPAT3] or AGPAT6 [GPAT4] | -
arm_HMR_0498: (arm) | 9-heptadecenoyl-CoA + sn-glycerol-3-phosphate → pmet_HMR_0498 | cytosol | - | GPAM or AGPAT9 [GPAT3] or AGPAT6 [GPAT4] | -
arm_HMR_0499: (arm) | sn-glycerol-3-phosphate + stearoyl-CoA → pmet_HMR_0499 | cytosol | - | GPAM or AGPAT9 [GPAT3] or AGPAT6 [GPAT4] | -
arm_HMR_0500: (arm) | (13Z)-octadecenoyl-CoA + sn-glycerol-3-phosphate → pmet_HMR_0500 | cytosol | - | GPAM or AGPAT9 [GPAT3] or AGPAT6 [GPAT4] | -
arm_HMR_0501: (arm) | cis-vaccenoyl-CoA + sn-glycerol-3-phosphate → pmet_HMR_0501 | cytosol | - | GPAM or AGPAT9 [GPAT3] or AGPAT6 [GPAT4] | -
arm_HMR_0502: (arm) | oleoyl-CoA + sn-glycerol-3-phosphate → pmet_HMR_0502 | cytosol | - | GPAM or AGPAT9 [GPAT3] or AGPAT6 [GPAT4] | -
arm_HMR_0503: (arm) | (9E)-octadecenoyl-CoA + sn-glycerol-3-phosphate → pmet_HMR_0503 | cytosol | - | GPAM or AGPAT9 [GPAT3] or AGPAT6 [GPAT4] | -
arm_HMR_0504: (arm) | (7Z)-octadecenoyl-CoA + sn-glycerol-3-phosphate → pmet_HMR_0504 | cytosol | - | GPAM or AGPAT9 [GPAT3] or AGPAT6 [GPAT4] | -
arm_HMR_0505: (arm) | (6Z,9Z)-octadecadienoyl-CoA + sn-glycerol-3-phosphate → pmet_HMR_0505 | cytosol | - | GPAM or AGPAT9 [GPAT3] or AGPAT6 [GPAT4] | -
arm_HMR_0506: (arm) | nonadecanoyl-CoA + sn-glycerol-3-phosphate → pmet_HMR_0506 | cytosol | - | GPAM or AGPAT9 [GPAT3] or AGPAT6 [GPAT4] | -
arm_HMR_0507: (arm) | eicosanoyl-CoA + sn-glycerol-3-phosphate → pmet_HMR_0507 | cytosol | - | GPAM or AGPAT9 [GPAT3] or AGPAT6 [GPAT4] | -
arm_HMR_0508: (arm) | (13Z)-eicosenoyl-CoA + sn-glycerol-3-phosphate → pmet_HMR_0508 | cytosol | - | GPAM or AGPAT9 [GPAT3] or AGPAT6 [GPAT4] | -
arm_HMR_0509: (arm) | (11Z)-eicosenoyl-CoA + sn-glycerol-3-phosphate → pmet_HMR_0509 | cytosol | - | GPAM or AGPAT9 [GPAT3] or AGPAT6 [GPAT4] | -
arm_HMR_0510: (arm) | 9-eicosenoyl-CoA + sn-glycerol-3-phosphate → pmet_HMR_0510 | cytosol | - | GPAM or AGPAT9 [GPAT3] or AGPAT6 [GPAT4] | -
arm_HMR_0511: (arm) | (8Z,11Z)-eicosadienoyl-CoA + sn-glycerol-3-phosphate → pmet_HMR_0511 | cytosol | - | GPAM or AGPAT9 [GPAT3] or AGPAT6 [GPAT4] | -
arm_HMR_0512: (arm) | (5Z,8Z,11Z)-eicosatrienoyl-CoA + sn-glycerol-3-phosphate → pmet_HMR_0512 | cytosol | - | GPAM or AGPAT9 [GPAT3] or AGPAT6 [GPAT4] | -
arm_HMR_0513: (arm) | heneicosanoyl-CoA + sn-glycerol-3-phosphate → pmet_HMR_0513 | cytosol | - | GPAM or AGPAT9 [GPAT3] or AGPAT6 [GPAT4] | -
arm_HMR_0514: (arm) | docosanoyl-CoA + sn-glycerol-3-phosphate → pmet_HMR_0514 | cytosol | - | GPAM or AGPAT9 [GPAT3] or AGPAT6 [GPAT4] | -
arm_HMR_0515: (arm) | (13Z)-docosenoyl-CoA + sn-glycerol-3-phosphate → pmet_HMR_0515 | cytosol | - | GPAM or AGPAT9 [GPAT3] or AGPAT6 [GPAT4] | -
arm_HMR_0516: (arm) | (11Z)-docosenoyl-CoA + sn-glycerol-3-phosphate → pmet_HMR_0516 | cytosol | - | GPAM or AGPAT9 [GPAT3] or AGPAT6 [GPAT4] | -
arm_HMR_0517: (arm) | sn-glycerol-3-phosphate + tricosanoyl-CoA → pmet_HMR_0517 | cytosol | - | GPAM or AGPAT9 [GPAT3] or AGPAT6 [GPAT4] | -
arm_HMR_0518: (arm) | sn-glycerol-3-phosphate + tetracosanoyl-CoA → pmet_HMR_0518 | cytosol | - | GPAM or AGPAT9 [GPAT3] or AGPAT6 [GPAT4] | -
arm_HMR_0519: (arm) | (15Z)-tetracosenoyl-CoA + sn-glycerol-3-phosphate → pmet_HMR_0519 | cytosol | - | GPAM or AGPAT9 [GPAT3] or AGPAT6 [GPAT4] | -
arm_HMR_0520: (arm) | hexacosanoyl-CoA + sn-glycerol-3-phosphate → pmet_HMR_0520 | cytosol | - | GPAM or AGPAT9 [GPAT3] or AGPAT6 [GPAT4] | -
arm_HMR_0521: (arm) | hexacosenoyl-CoA + sn-glycerol-3-phosphate → pmet_HMR_0521 | cytosol | - | GPAM or AGPAT9 [GPAT3] or AGPAT6 [GPAT4] | -
arm_HMR_0522: (arm) | linolenoyl-CoA + sn-glycerol-3-phosphate → pmet_HMR_0522 | cytosol | - | GPAM or AGPAT9 [GPAT3] or AGPAT6 [GPAT4] | -
arm_HMR_0523: (arm) | (6Z,9Z,12Z,15Z)-octadecatetraenoyl-CoA + sn-glycerol-3-phosphate → pmet_HMR_0523 | cytosol | - | GPAM or AGPAT9 [GPAT3] or AGPAT6 [GPAT4] | -
arm_HMR_0524: (arm) | (8Z,11Z,14Z,17Z)-eicosatetraenoyl-CoA + sn-glycerol-3-phosphate → pmet_HMR_0524 | cytosol | - | GPAM or AGPAT9 [GPAT3] or AGPAT6 [GPAT4] | -
arm_HMR_0525: (arm) | (5Z,8Z,11Z,14Z,17Z)-eicosapentaenoyl-CoA + sn-glycerol-3-phosphate → pmet_HMR_0525 | cytosol | - | GPAM or AGPAT9 [GPAT3] or AGPAT6 [GPAT4] | -
arm_HMR_0526: (arm) | (7Z,10Z,13Z,16Z,19Z)-docosapentaenoyl-CoA + sn-glycerol-3-phosphate → pmet_HMR_0526 | cytosol | - | GPAM or AGPAT9 [GPAT3] or AGPAT6 [GPAT4] | -
arm_HMR_0527: (arm) | (9Z,12Z,15Z,18Z,21Z)-tetracosapentaenoyl-CoA + sn-glycerol-3-phosphate → pmet_HMR_0527 | cytosol | - | GPAM or AGPAT9 [GPAT3] or AGPAT6 [GPAT4] | -
arm_HMR_0528: (arm) | (6Z,9Z,12Z,15Z,18Z,21Z)-tetracosahexaenoyl-CoA + sn-glycerol-3-phosphate → pmet_HMR_0528 | cytosol | - | GPAM or AGPAT9 [GPAT3] or AGPAT6 [GPAT4] | -
arm_HMR_0529: (arm) | (4Z,7Z,10Z,13Z,16Z,19Z)-docosahexaenoyl-CoA + sn-glycerol-3-phosphate → pmet_HMR_0529 | cytosol | - | GPAM or AGPAT9 [GPAT3] or AGPAT6 [GPAT4] | -
arm_HMR_0530: (arm) | (11Z,14Z,17Z)-eicosatrienoyl-CoA + sn-glycerol-3-phosphate → pmet_HMR_0530 | cytosol | - | GPAM or AGPAT9 [GPAT3] or AGPAT6 [GPAT4] | -
arm_HMR_0531: (arm) | 13,16,19-docosatrienoyl-CoA + sn-glycerol-3-phosphate → pmet_HMR_0531 | cytosol | - | GPAM or AGPAT9 [GPAT3] or AGPAT6 [GPAT4] | -
arm_HMR_0532: (arm) | 10,13,16,19-docosatetraenoyl-CoA + sn-glycerol-3-phosphate → pmet_HMR_0532 | cytosol | - | GPAM or AGPAT9 [GPAT3] or AGPAT6 [GPAT4] | -
arm_HMR_0533: (arm) | 12,15,18,21-tetracosatetraenoyl-CoA + sn-glycerol-3-phosphate → pmet_HMR_0533 | cytosol | - | GPAM or AGPAT9 [GPAT3] or AGPAT6 [GPAT4] | -
arm_HMR_0534: (arm) | linoleoyl-CoA + sn-glycerol-3-phosphate → pmet_HMR_0534 | cytosol | - | GPAM or AGPAT9 [GPAT3] or AGPAT6 [GPAT4] | -
arm_HMR_0535: (arm) | gamma-linolenoyl-CoA + sn-glycerol-3-phosphate → pmet_HMR_0535 | cytosol | - | GPAM or AGPAT9 [GPAT3] or AGPAT6 [GPAT4] | -
arm_HMR_0536: (arm) | dihomo-gamma-linolenoyl-CoA + sn-glycerol-3-phosphate → pmet_HMR_0536 | cytosol | - | GPAM or AGPAT9 [GPAT3] or AGPAT6 [GPAT4] | -
arm_HMR_0537: (arm) | arachidonyl-CoA + sn-glycerol-3-phosphate → pmet_HMR_0537 | cytosol | - | GPAM or AGPAT9 [GPAT3] or AGPAT6 [GPAT4] | -
arm_HMR_0538: (arm) | (7Z,10Z,13Z,16Z)-docosatetraenoyl-CoA + sn-glycerol-3-phosphate → pmet_HMR_0538 | cytosol | - | GPAM or AGPAT9 [GPAT3] or AGPAT6 [GPAT4] | -
arm_HMR_0539: (arm) | (9Z,12Z,15Z,18Z)-tetracosatetraenoyl-CoA + sn-glycerol-3-phosphate → pmet_HMR_0539 | cytosol | - | GPAM or AGPAT9 [GPAT3] or AGPAT6 [GPAT4] | -
arm_HMR_0540: (arm) | (6Z,9Z,12Z,15Z,18Z)-tetracosapentaenoyl-CoA + sn-glycerol-3-phosphate → pmet_HMR_0540 | cytosol | - | GPAM or AGPAT9 [GPAT3] or AGPAT6 [GPAT4] | -
arm_HMR_0541: (arm) | (4Z,7Z,10Z,13Z,16Z)-docosapentaenoyl-CoA + sn-glycerol-3-phosphate → pmet_HMR_0541 | cytosol | - | GPAM or AGPAT9 [GPAT3] or AGPAT6 [GPAT4] | -
arm_HMR_0542: (arm) | (11Z,14Z)-eicosadienoyl-CoA + sn-glycerol-3-phosphate → pmet_HMR_0542 | cytosol | - | GPAM or AGPAT9 [GPAT3] or AGPAT6 [GPAT4] | -
arm_HMR_0543: (arm) | (13Z,16Z)-docosadienoyl-CoA + sn-glycerol-3-phosphate → pmet_HMR_0543 | cytosol | - | GPAM or AGPAT9 [GPAT3] or AGPAT6 [GPAT4] | -
arm_HMR_0544: (arm) | 10,13,16-docosatrienoyl-CoA + sn-glycerol-3-phosphate → pmet_HMR_0544 | cytosol | - | GPAM or AGPAT9 [GPAT3] or AGPAT6 [GPAT4] | -
arm_HMR_0588: (arm) | 1-acylglycerol-3P-LD-TG1 pool + acyl-CoA-LD-TG2 pool → pmet_HMR_0588 | cytosol | - | ABHD5 or AGPAT5 or AGPAT3 or AGPAT2 or LCLAT1 or AGPAT1 | -